Gut microbiome atlas model msp_0385: Reactions with no subsystem (part 2 of 3)
Organism: [Ruminococcaceae] bacterium D16 / Clostridiales bacterium Choco116 (metagenomic species pangenome msp_0385)
503 reactions.

167. tetradecanoyl-ACP:[acyl-carrier-protein] transferase, EC 2.3.1.1
   CoA + Myristoyl-ACP <-> Myristoyl-CoA + ACP  (cytosol)

168. myristoyl-glycerol-3-phosphate O-acyltransferase, EC 2.3.1.15
   Glycerol-3-phosphate + Myristoyl-CoA -> CoA + 1-tetradecanoyl-sn-glycerol 3-phosphate  (cytosol)

169. 1-tetradecanoyl-sn-glycerol 3-phosphate O-acyltransferase (n-C14:0), EC 2.3.1.51
   Myristoyl-ACP + 1-tetradecanoyl-sn-glycerol 3-phosphate -> ACP + 1,2-ditetradecanoyl-sn-glycerol 3-phosphate  (cytosol)

170. 1-tetradec-7-enoyl-sn-glycerol 3-phosphate O-acyltransferase (n-C14:1), EC 2.3.1.51
   Tetradecenoyl-ACP + 1-tetradec-7-enoyl-sn-glycerol 3-phosphate <-> ACP + 1,2-ditetradec-7-enoyl-sn-glycerol 3-phosphate  (cytosol)

171. 1-octadec-7-enoyl-sn-glycerol 3-phosphate O-acyltransferase (n-C18:1), EC 2.3.1.51
   Octadecenoyl-ACP + 1-octadec-11-enoyl-sn-glycerol 3-phosphate <-> ACP + 1,2-dioctadec-11-enoyl-sn-glycerol 3-phosphate  (cytosol)

172. glycerol-3-phosphate acyltransferase (C14:1), EC 2.3.1.15
   Glycerol-3-phosphate + Tetradecenoyl-ACP <-> ACP + 1-tetradec-7-enoyl-sn-glycerol 3-phosphate  (cytosol)

173. glycerol-3-phosphate acyltransferase (C18:1), EC 2.3.1.15
   Glycerol-3-phosphate + Octadecenoyl-ACP <-> ACP + 1-octadec-11-enoyl-sn-glycerol 3-phosphate  (cytosol)

174. b-ketoacyl synthetase (Iso-C13:0), EC 2.3.1.41
   6 NADPH + 9 H+ + 3 Malonyl-acyl-carrierprotein- + Iso-C7:0 ACP <-> 3 H2O + 6 NADP + 3 CO2 + 3 ACP + Iso-C13:0 ACP  (cytosol)

175. b-ketoacyl synthetase (Iso-C14:0), EC 2.3.1.41
   8 NADPH + 12 H+ + 4 Malonyl-acyl-carrierprotein- + Iso-C6:0 ACP <-> 4 H2O + 8 NADP + 4 CO2 + 4 ACP + Iso-C14:0 ACP  (cytosol)

176. b-ketoacyl synthetase (Iso-C15:0), EC 2.3.1.41
   8 NADPH + 12 H+ + 4 Malonyl-acyl-carrierprotein- + Iso-C7:0 ACP <-> 4 H2O + 8 NADP + 4 CO2 + 4 ACP + iso-C15:0 ACP  (cytosol)

177. b-ketoacyl synthetase (C15:0), EC 2.3.1.41
   10 NADPH + 15 H+ + 5 Malonyl-acyl-carrierprotein- + Fatty Acid (n-C5:0 ACP) <-> 5 H2O + 10 NADP + 5 CO2 + 5 ACP + pentadecanoyl-ACP (n-C15:0ACP)  (cytosol)

178. b-ketoacyl synthetase (Iso-C16:0), EC 2.3.1.41
   10 NADPH + 15 H+ + 5 Malonyl-acyl-carrierprotein- + Iso-C6:0 ACP <-> 5 H2O + 10 NADP + 5 CO2 + 5 ACP + Iso-C16:0 ACP  (cytosol)

179. b-ketoacyl synthetase (Iso-C17:0), EC 2.3.1.41
   10 NADPH + 15 H+ + 5 Malonyl-acyl-carrierprotein- + Iso-C7:0 ACP <-> 5 H2O + 10 NADP + 5 CO2 + 5 ACP + Iso-C17:0 ACP  (cytosol)

180. b-ketoacyl synthetase (C17:0), EC 2.3.1.41
   12 NADPH + 18 H+ + 6 Malonyl-acyl-carrierprotein- + Fatty Acid (n-C5:0 ACP) <-> 6 H2O + 12 NADP + 6 CO2 + 6 ACP + heptadecanoyl-ACP (n-C17:0ACP)  (cytosol)

181. Lysophospholipase L1 (2-acylglycerophosphotidate, n-C18:1) (periplasm), EC 3.1.1.5
   H2O + 1-octadec-11-enoyl-sn-glycerol 3-phosphate -> H+ + Glycerol-3-phosphate + octadecenoate  (cytosol)

182. glycerol-3-phosphate acyltransferase (C14:0), EC 2.3.1.15
   Glycerol-3-phosphate + Myristoyl-ACP -> ACP + 1-tetradecanoyl-sn-glycerol 3-phosphate  (cytosol)

183. Lysophospholipase L1 (2-acylglycerophosphotidate, n-C14:0) (periplasm), EC 3.1.1.5
   H2O + 1-tetradecanoyl-sn-glycerol 3-phosphate -> H+ + Glycerol-3-phosphate + Myristic acid  (cytosol)

184. glycerol-3-phosphate acyltransferase (C16:0), EC 2.3.1.15
   Glycerol-3-phosphate + Palmitoyl-ACP -> ACP + 1-hexadecanoyl-sn-glycerol 3-phosphate  (cytosol)

185. 1-hexadecanoyl-sn-glycerol 3-phosphate O-acyltransferase (n-C16:0), EC 2.3.1.51
   Palmitoyl-ACP + 1-hexadecanoyl-sn-glycerol 3-phosphate -> ACP + 1,2-dihexadecanoyl-sn-glycerol 3-phosphate  (cytosol)

186. Lysophospholipase L1 (2-acylglycerophosphotidate, n-C16:0) (periplasm), EC 3.1.1.5
   H2O + 1-hexadecanoyl-sn-glycerol 3-phosphate -> H+ + Glycerol-3-phosphate + Palmitate  (cytosol)

187. glycerol-3-phosphate acyltransferase (C16:1), EC 2.3.1.15
   Glycerol-3-phosphate + Hexadecenoyl-ACP -> ACP + 1-hexadec-9-enoyl-sn-glycerol 3-phosphate  (cytosol)

188. 1-hexadec-7-enoyl-sn-glycerol 3-phosphate O-acyltransferase (n-C16:1), EC 2.3.1.51
   Hexadecenoyl-ACP + 1-hexadec-9-enoyl-sn-glycerol 3-phosphate -> ACP + 1,2-dihexadec-9-enoyl-sn-glycerol 3-phosphate  (cytosol)

189. Lysophospholipase L1 (2-acylglycerophosphotidate, n-C16:1) (periplasm), EC 3.1.1.5
   H2O + 1-hexadec-9-enoyl-sn-glycerol 3-phosphate -> H+ + Glycerol-3-phosphate + hexadecenoate  (cytosol)

190. glycerol-3-phosphate acyltransferase (C18:0), EC 2.3.1.15
   Glycerol-3-phosphate + Octadecanoyl-ACP -> ACP + 1-octadecanoyl-sn-glycerol 3-phosphate  (cytosol)

191. 1-octadecanoyl-sn-glycerol 3-phosphate O-acyltransferase (n-C18:0), EC 2.3.1.51
   Octadecanoyl-ACP + 1-octadecanoyl-sn-glycerol 3-phosphate -> ACP + 1,2-dioctadecanoyl-sn-glycerol 3-phosphate  (cytosol)

192. Lysophospholipase L1 (2-acylglycerophosphotidate, n-C18:0) (periplasm), EC 3.1.1.5
   H2O + 1-octadecanoyl-sn-glycerol 3-phosphate -> H+ + Glycerol-3-phosphate + ocdca  (cytosol)

193. palmitoyl-glycerol-3-phosphate O-acyltransferase, EC 2.3.1.15
   Glycerol-3-phosphate + Palmitoyl-CoA -> CoA + 1-hexadecanoyl-sn-glycerol 3-phosphate  (cytosol)

194. palmitoyl-1-acylglycerol-3-phosphate O-acyltransferase, EC 2.3.1.51
   Palmitoyl-CoA + 1-hexadecanoyl-sn-glycerol 3-phosphate -> CoA + 1,2-dihexadecanoyl-sn-glycerol 3-phosphate  (cytosol)

195. myristoyl-1-acylglycerol-3-phosphate O-acyltransferase, EC 2.3.1.51
   Myristoyl-CoA + 1-tetradecanoyl-sn-glycerol 3-phosphate -> CoA + 1,2-ditetradecanoyl-sn-glycerol 3-phosphate  (cytosol)

196. Lysophospholipase L1 (2-acylglycerophosphotidate, n-C14:1) (periplasm), EC 3.1.1.5
   H2O + 1-tetradec-7-enoyl-sn-glycerol 3-phosphate -> H+ + Glycerol-3-phosphate + tetradecenoate  (cytosol)

197. fatty-acid-CoA ligase (tetradecenoate transport via vectoral Co-A coupling), EC 6.2.1.3
   ATP + CoA + H+ + tetradecenoate -> PPi + AMP + Tetradecenoyl-CoA  (cytosol)

198. 1-tetradecanoyl-sn-glycerol 3-phosphate O-acyltransferase (n-C12:0), EC 2.3.1.51
   Dodecanoyl-ACP + 1-dodecanoyl-sn-glycerol 3-phosphate -> ACP + 1,2-didodecanoyl-sn-glycerol 3-phosphate  (cytosol)

199. Lysophospholipase L1 (2-acylglycerophosphotidate, n-C12:0) (periplasm), EC 3.1.1.5
   H2O + 1-dodecanoyl-sn-glycerol 3-phosphate -> H+ + Glycerol-3-phosphate + ddca  (cytosol)

200. fatty-acid-CoA ligase (dodecanoate transport via vectoral Co-A coupling), EC 6.2.1.3
   ATP + CoA + H+ + ddca -> PPi + AMP + Lauroyl-CoA  (cytosol)

201. Glycerone phosphate phosphohydrolase (alkaline optimum), EC 3.1.3.1
   H2O + Glycerone-phosphate -> Phosphate + H+ + Glycerone  (cytosol)

202. Dethiobiotin:sulfur sulfurtransferase, EC 2.8.1.6
   2 S + Dethiobiotin -> BIOT + H2S  (cytosol)

203. Biotin:apo-[acetyl-CoA:carbondioxide ligase (ADP-forming)] ligase, EC 6.3.4.15
   ATP + H+ + BIOT + Apo-[acetyl-CoA carboxylase] -> PPi + AMP + Holo-[acetyl-CoA carboxylase]  (cytosol)

204. sn-Glycero-3-phospho-1-inositol glycerophosphohydrolase, EC 3.1.4.44, 3.1.4.46
   H2O + sn-glycero-3-Phospho-1-inositol -> Glycerol-3-phosphate + L-Inositol  (cytosol)

205. S-(5-deoxy-D-ribos-5-yl)-L-homocysteine homocysteine-lyase, EC 4.4.1.21
   H2O + S-Ribosylhomocysteine -> D-Ribose + Homocysteine  (cytosol)

206. N-D-ribosylpurine ribohydrolase, EC 3.2.2.1
   H2O + Nebularine <-> D-Ribose + Purine  (cytosol)

207. Purine nucleoside:orthophosphate ribosyltransferase, EC 2.4.2.1
   Phosphate + H+ + Nebularine <-> Purine + Ribose 1-phosphate  (cytosol)

208. citrate hydro-lyase, EC 4.2.1.3
   Citrate <-> Isocitrate  (cytosol)

209. Lactose 6-phosphate galactohydrolase, EC 3.2.1.23
   H2O + Lactose-6-phosphate -> Phosphate + H+ + LACT  (cytosol)

210. Lactose galactohydrolase, EC 3.2.1.108, 3.2.1.23
   H2O + LACT -> D-Glucose + Galactose  (cytosol)

211. xylose isomerase, EC 5.3.1.5
   D-Glucose <-> D-Fructose  (cytosol)

212. ATP:D-fructose 6-phosphotransferase, EC 2.7.1.1, 2.7.1.4
   ATP + D-Fructose -> ADP + D-fructose-6-phosphate  (cytosol)

213. Amylomaltase (maltohexaose), EC 2.4.1.25
   Maltose + Maltohexaose <-> D-Glucose + Maltoheptaose  (cytosol)

214. Glucokinase, EC 2.7.1.2
   ATP + D-Glucose -> ADP + beta-D-Glucose 6-phosphate  (cytosol)

215. beta-glucosidase (methyl-alpha-D-glucoside), EC 3.2.1.21
   H2O + alpha-Methyl-D-glucoside <-> D-Glucose + Methanol  (cytosol)

216. beta-glucosidase, EC 3.2.1.21
   H2O + beta-Methylglucoside <-> D-Glucose + Methanol  (cytosol)

217. Protein-L-glutamate-O4-methyl-ester acylhydrolase, EC 3.1.1.61
   H2O + Protein glutamate methyl ester <-> H+ + Methanol + Protein glutamate  (cytosol)

218. S-Adenosyl-L-methionine:protein-L-glutamate O-methyltransferase, EC 2.1.1.80
   S-Adenosyl-L-methionine + Protein glutamate -> S-Adenosyl-homocysteine + Protein glutamate methyl ester  (cytosol)

219. D-Galactose:oxygen 6-oxidoreductase, EC 1.1.3.9
   O2 + Galactose -> H2O2 + D-galacto-Hexodialdose  (cytosol)

220. aldose-1-epimerase, EC 5.1.3.3
   beta D-Galactose <-> Galactose  (cytosol)

221. butanoate:NAD+ delta2-oxidoreductase, EC 1.3.1.31
   NADH + H+ + 2-Butenoate -> NAD + Butyrate  (cytosol)

222. succinyl-CoA:3-hydroxy-3-methylglutarate CoA-transferase, EC 2.8.3.13
   Succinyl-CoA + Meglutol <-> Succinate + HMG-CoA  (cytosol)

223. ATP:streptomycin 3''-adenylyltransferase, EC 2.7.7.47
   ATP + Streptomycin -> PPi + 3''-Adenylylstreptomycin  (cytosol)

224. NTP phosphohydrolase, EC 3.6.1.15
   H2O + NTP -> Phosphate + H+ + NDP  (cytosol)

225. Shikimate:NADP+ 5-oxidoreductase, EC 1.1.1.25
   NADPH + H+ + 5-Dehydroshikimate -> NADP + Shikimate  (cytosol)

226. Allantoin amidohydrolase, EC 3.5.2.5
   H2O + Allantoin -> H+ + Allantoate  (cytosol)

227. NG,NG-Dimethyl-L-arginine dimethylamidohydrolase, EC 3.5.3.18
   H2O + NG,NG-Dimethyl-L-arginine -> Citrulline + (CH3)2NH  (cytosol)

228. 2-Acyl-sn-glycero-3-phosphocholine acylhydrolase, EC 3.1.1.5
   H2O + 3-Lysolecithin -> Carboxylic acid + H+ + Glycerophosphocholine  (cytosol)

229. (R)-10-Hydroxystearate 10-hydro-lyase, EC 4.2.1.53
   H2O + Oleate -> (R)-10-Hydroxystearate  (cytosol)

230. D-O-Phosphoserine phosphohydrolase, EC 3.1.3.3
   H2O + D-O-Phosphoserine -> Phosphate + H+ + D-Serine  (cytosol)

231. 2-Propyn-1-al:NAD+ oxidoreductase, EC 1.2.1.3
   H2O + NAD + 2-Propyn-1-al -> NADH + 2 H+ + Propynoate  (cytosol)

232. dTDPglucose 4-epimerase, EC 5.1.3.2
   dTDPglucose <-> dTDP-galactose  (cytosol)

233. 2-Acetolactate methylmutase, EC 5.4.99.3, 1.1.1.86
   2-Oxo-3-hydroxyisovalerate -> ALCTT  (cytosol)

234. 3'-Ribonucleotide phosphohydrolase, EC 3.1.3.6
   H2O + 3'-Ribonucleotide -> Phosphate + H+ + Ribonucleoside  (cytosol)

235. 2,5-Dihydroxypyridine:oxygen 5,6-oxidoreductase, EC 1.13.11.9
   H2O + O2 + 2,5-Dihydroxypyridine -> Formate + 2 H+ + Maleamate  (cytosol)

236. Formyl-L-methionyl peptide amidohydrolase, EC 3.5.1.88
   H2O + Formyl-L-methionyl peptide <-> Formate + H+ + Methionyl peptide  (cytosol)

237. Nucleoside-2',3'-cyclic-phosphate 3'-nucleotidohydrolase, EC 3.1.4.16
   H2O + 2',3'-Cyclic nucleotide -> Nucleoside 3'-phosphate  (cytosol)

238. Galactosylglycerol galactohydrolase, EC 3.2.1.23
   H2O + Galactosylglycerol -> Glycerol + Galactose  (cytosol)

239. (S,S)-Butane-2,3-diol:NAD+ oxidoreductase, EC 1.1.1.76
   NAD + (S,S)-2,3-Butanediol <-> NADH + H+ + (S)-Acetoin  (cytosol)

240. Digalactosylceramide galactohydrolase, EC 3.2.1.22
   H2O + Digalactosylceramide -> Galactose + Cerebroside  (cytosol)

241. N-Acetylmuramoyl-Ala amidohydrolase, EC 3.5.1.28
   H2O + N-Acetylmuramoyl-Ala <-> L-Alanine + N-Acetyl-D-muramoate  (cytosol)

242. g-glutamyltransferase, EC 2.3.2.2
   L-Alanine + GSH <-> Cys-Gly + 5-L-Glutamyl-L-alanine  (cytosol)

243. N-Acetylmuramoyl-Ala amidohydrolase, EC 3.5.1.28
   H2O + N-Acetylmuramoyl-Ala <-> L-Alanine + N-Acetylmuramate  (cytosol)

244. Trihexosylceramide N-acetylhexosaminohydrolase, EC 3.2.1.52
   H2O + Globoside -> N-Acetyl-D-chondrosamine + Trihexosylceramide  (cytosol)

245. 3-Phospho-D-erythronate hydro-lyase, EC 4.2.1.11
   3-Phospho-D-erythronate <-> H2O + Phosphoenol-4-deoxy-3-tetrulosonate  (cytosol)

246. (S)-4-Amino-5-oxopentanoate:NADP+ 5-oxidoreductase, EC 1.2.1.41
   NADP + Phosphate + L-Glutamate1-semialdehyde <-> NADPH + L-Glutamyl 1-phosphate  (cytosol)

247. Androstan-3alpha,17beta-diol:NAD+ oxidoreductase, EC 1.1.1.53
   NADH + H+ + Androstanolone -> NAD + Androstan-3alpha,17beta-diol  (cytosol)

248. Glycoprotein-N-acetyl-D-glucosaminyl-phospho-D-mannose, EC 3.1.4.45
   H2O + Glycoprotein N-acetyl-D-glucosaminyl-phospho-D-mannose -> N-Acetyl-D-glucosamine + Glycoprotein phospho-D-mannose  (cytosol)

249. beta-D-Galactopyranosyl-(13)-N-acetyl-D-hexosamine:phosphate, EC 2.4.1.211
   Phosphate + H+ + Lacto-N-biose <-> N-Acetyl-D-glucosamine + D-Galactose 1-phosphate  (cytosol)

250. ATP:N-acetyl-D-glucosamine 1-phosphotransferase, EC 2.7.1.162
   ATP + N-Acetyl-D-glucosamine <-> ADP + N-Acetyl-D-glucosamine1-phosphate  (cytosol)

251. 1-(1-Alkenyl)-sn-glycero-3-phosphocholine acylhydrolase, EC 3.1.1.5
   H2O + 1-Alkenylglycerophosphocholine -> H+ + Glycerophosphocholine + Alkenate  (cytosol)

252. ATP:L-methione S-adenosyltransferase, EC 2.5.1.6
   H2O + ATP + Selenomethionine <-> Phosphate + PPi + Se-Adenosylselenomethionine  (cytosol)

253. dTDP-6-deoxy-L-mannose:NADP+ 4-oxidoreductase, EC 1.1.1.133
   NADPH + H+ + GDP-4-oxo-L-rhamnose -> NADP + GDP-L-rhamnose  (cytosol)

254. rxn03282, EC 1.1.1.1
   NAD + 5beta-Cholestane-3alpha,7alpha,26-triol <-> NADH + H+ + 3alpha,7alpha-Dihydroxy-5beta-cholestan-26-al  (cytosol)

255. 3alpha,7alpha-Dihydroxy-5beta-cholestan-26-al:NAD+ oxidoreductase, EC 1.2.1.3
   H2O + NAD + 3alpha,7alpha-Dihydroxy-5beta-cholestan-26-al -> NADH + 2 H+ + 3alpha,7alpha-Dihydroxy-5beta-cholestanate  (cytosol)

256. Selenocystathionine Lysteine-lyase (deaminating), EC 4.4.1.1
   H2O + Selenocystathionine <-> NH3 + 2-Oxobutyrate + Selenocysteine  (cytosol)

257. Se-Adenosylselenohomocysteine hydrolase, EC 3.3.1.1
   H2O + Se-Adenosylselenohomocysteine <-> Adenosine + Selenohomocysteine  (cytosol)

258. Undecaprenyl-diphospho-N-acetylmuramoyl-(N-acetylglucosamine)-, EC 6.3.1.2
   ATP + NH3 + Undecaprenyl-diphospho-N-acetylmuramoyl--N-acetylglucosamine-L-ala-D-glu-meso-2-6-diaminopimeloyl-D-ala-D-ala -> ADP + Phosphate + H+ + Undecaprenyl-diphospho-N-acetylmuramoyl-(N-acetylglucosamine)-L-alanyl-D-glutaminyl-meso-2,6-diaminopimeloyl-D-alanyl-D-alanine  (cytosol)

259. Gal-beta1->3GalNAc-beta1->4Gal-beta1->4Glc-beta1->1'Cer, EC 3.2.1.23
   H2O + GA1 -> Galactose + GA2  (cytosol)

260. beta-D-Galactosyl-1,4-beta-D-glucosylceramide, EC 3.2.1.52
   H2O + GA2 -> N-Acetyl-D-chondrosamine + LacCer  (cytosol)

261. Acylneuraminyl hydrolase, EC 3.2.1.18
   H2O + GQ1 -> Neu5Ac + GT1b  (cytosol)

262. rxn03467, EC 3.2.1.18
   H2O + GT1b -> Neu5Ac + GD1b  (cytosol)

263. rxn03548, EC 1.1.1.1
   trans-3-Chloro-2-propene-1-ol -> 2 H+ + 3-Chloroallyl aldehyde  (cytosol)

264. ADPglucose:sn-glycerol-3-phosphate 2-beta-D-glucosyltransferase, EC 1.2.1.3
   H2O + 3-Chloroallyl aldehyde -> 3 H+ + cis-3-Chloroacrylic acid  (cytosol)

265. rxn03549, EC 1.1.1.1
   cis-3-Chloro-2-propene-1-ol -> 2 H+ + 3-Chloroallyl aldehyde  (cytosol)

266. 2-Hydroxy-5-methyl-cis,cis-muconic semialdehyde formylhydrolase, EC 3.7.1.9
   H2O + 2-Hydroxy-5-methyl-cis,cis-muconic semialdehyde -> Formate + H+ + 2-Oxohex-trans-4-enoate  (cytosol)

267. trans-hexaprenyltranstransferase, EC 2.5.1.30
   Isopentenyldiphosphate + all-trans-Hexaprenyl diphosphate -> PPi + all-trans-Heptaprenyl diphosphate  (cytosol)

268. rxn12008, EC 2.5.1.-
   Isopentenyldiphosphate + all-trans-Heptaprenyl diphosphate -> PPi + Farnesylfarnesylgeraniol  (cytosol)

269. (E)-octaprenyl-diphosphate:isopentenyl-diphosphate, EC 2.5.1.11
   Isopentenyldiphosphate + Farnesylfarnesylgeraniol -> PPi + Solanesyl diphosphate  (cytosol)

270. (E)-nonaprenyl-diphosphate:isopentenyl-diphosphatenonaprenyltranstransferase, EC 2.5.1.-
   Isopentenyldiphosphate + Solanesyl diphosphate -> PPi + all trans Decaprenyl diphosphate  (cytosol)

271. di-trans,poly-cis-decaprenyl-diphosphate:isopentenyl-diphosphate, EC 2.5.1.31
   Isopentenyldiphosphate + all trans Decaprenyl diphosphate -> PPi + Bactoprenyl diphosphate  (cytosol)

272. murein polymerizing transglycosylase 2 (three linked units)
   Undecaprenyl-diphospho-N-acetylmuramoyl--N-acetylglucosamine-L-ala-D-glu-meso-2-6-diaminopimeloyl-D-ala-D-ala + two linked disacharide pentapeptide murein units (uncrosslinked, middle of chain) <-> Bactoprenyl diphosphate + three linked disacharide pentapeptide murein units (uncrosslinked, middle of chain)  (cytosol)

273. murein crosslinking transpeptidase 1A:(A2pm->D-ala) (periplasm)
   three linked disacharide pentapeptide murein units (uncrosslinked, middle of chain) <-> 2 D-Alanine + three disacharide linked murein units (pentapeptide crosslinked tetrapeptide (A2pm->D-ala) tetrapeptide corsslinked tetrapeptide (A2pm->D-ala)) (middle of chain)  (cytosol)

274. murein D,D-carboxypeptidase (murein5px4p) (periplasm), EC 3.4.16.4
   H2O + two disacharide linked murein units, pentapeptide crosslinked tetrapeptide (A2pm->D-ala) (middle of chain) <-> D-Alanine + two disacharide linked murein units, tetrapeptide corsslinked tetrapeptide (A2pm->D-ala) (middle of chain)  (cytosol)

275. murein D,D-carboxypeptidase (murein5px4px4p) (periplasm), EC 3.4.16.4
   H2O + three disacharide linked murein units (pentapeptide crosslinked tetrapeptide (A2pm->D-ala) tetrapeptide corsslinked tetrapeptide (A2pm->D-ala)) (middle of chain) <-> D-Alanine + three disacharide linked murein units (tetrapeptide crosslinked tetrapeptide (A2pm->D-ala) & tetrapeptide corsslinked tetrapeptide (A2pm->D-ala)) (middle of chain)  (cytosol)

276. murein D,D-carboxypeptidase (murein5p5p) (periplasm), EC 3.4.16.4
   H2O + two linked disacharide pentapeptide murein units (uncrosslinked, middle of chain) <-> D-Alanine + two linked disacharide pentapeptide and tetrapeptide murein units (uncrosslinked, middle of chain)  (cytosol)

277. murein D,D-carboxypeptidase (murein5p4p) (periplasm), EC 3.4.16.4
   H2O + two linked disacharide pentapeptide and tetrapeptide murein units (uncrosslinked, middle of chain) <-> D-Alanine + two linked disacharide tetrapeptide murein units (uncrosslinked, middle of chain)  (cytosol)

278. murein D,D-carboxypeptidase (murein5p3p) (periplasm), EC 3.4.16.4
   H2O + two linked disacharide pentapeptide and tripeptide murein units (uncrosslinked, middle of chain) <-> D-Alanine + two linked disacharide tetrapeptide and tripeptide murein units (uncrosslinked, middle of chain)  (cytosol)

279. murein L,D-carboxypeptidase (murein4p3p) (periplasm), EC 3.4.17.13
   H2O + two linked disacharide tetrapeptide and tripeptide murein units (uncrosslinked, middle of chain) <-> D-Alanine + two linked disacharide tripeptide murein units (uncrosslinked, middle of chain)  (cytosol)

280. D-alanine-poly(phosphoribitol) ligase, EC 6.1.1.13
   45 ATP + 45 D-Alanine + Prenol-45n teichoic acid -> 45 PPi + 45 AMP + Prenol-45n teichoic acid-alanine substituted  (cytosol)

281. Teichoic acid (D-alanine substituted) export, EC 3.6.3.40
   Prenol-45n teichoic acid-alanine substituted + Peptidoglycan polymer (n-1 subunits) -> Undecaprenylphosphate + glycerol teichoic acid (n=45), linked, D-ala substituted  (cytosol)

282. murein D,D-endopeptidase (murein5px4p) (periplasm)
   H2O + two disacharide linked murein units, pentapeptide crosslinked tetrapeptide (A2pm->D-ala) (middle of chain) <-> two linked disacharide pentapeptide and tetrapeptide murein units (uncrosslinked, middle of chain)  (cytosol)

283. (R)-2-Hydroxyacid:NADP+ oxidoreductase, EC 1.1.1.272
   NADP + (S)-3-Sulfolactate <-> NADPH + H+ + 3-Sulfopyruvate  (cytosol)

284. L-iditol:NAD+ 2-oxidoreductase, EC 1.1.1.14
   NADH + H+ + L-Sorbose -> NAD + L-Iditol  (cytosol)

285. CoA:NADP+ oxidoreductase, EC 1.8.1.14
   NADPH + H+ + CoA-disulfide -> NADP + 2 CoA  (cytosol)

286. 5'-ribonucleotide phosphohydrolase, EC 3.1.3.5
   H2O + 5'-Ribonucleotide -> Phosphate + H+ + Ribonucleoside  (cytosol)

287. S-prenyl-L-cysteine:oxygen oxidoreductase, EC 1.8.3.5
   H2O + O2 + Prenyl-L-cysteine -> H2O2 + L-Cysteine + Prenal  (cytosol)

288. Chloride:hydrogen-peroxide oxidoreductase, EC 1.11.1.10
   H2O2 + 2 Cl- + 2 RH <-> 2 H2O + 2 RCl  (cytosol)

289. Dinucleotide nucleotidohydrolase, EC 3.6.1.9
   H2O + Dinucleotide -> 2 Mononucleotide  (cytosol)

290. Aldehyde:NAD+ oxidoreductase, EC 1.2.1.3
   H2O + NAD + RCHO -> NADH + Carboxylic acid + 2 H+  (cytosol)

291. 3-Acylpyruvate acylhydrolase, EC 3.7.1.5
   H2O + 3-Acylpyruvate -> Pyruvate + Carboxylic acid + H+  (cytosol)

292. Secondary_alcohol:NAD+ oxidoreductase, EC 1.1.1.1
   NADH + H+ + Ketone -> NAD + Secondary alcohol  (cytosol)

293. Orthophosphoric-monoester phosphohydrolase (alkaline optimum), EC 3.1.3.1, 3.1.3.2
   H2O + Phosphate monoester -> Phosphate + Alcohol + H+  (cytosol)

294. Dethiobiotin:sulfur sulfurtransferase, EC 2.8.1.6
   2 S-Adenosyl-L-methionine + S + Dethiobiotin -> 2 L-Methionine + BIOT + 2 5'-Deoxyadenosine  (cytosol)

295. Formate acetyltransferase-glycine, EC 1.97.1.4
   S-Adenosyl-L-methionine + Dihydroflavodoxin + [Formate C-acetyltransferase]-glycine <-> L-Methionine + 5'-Deoxyadenosine + Flavodoxin semiquinone + [Formate C-acetyltransferase]-glycin-2-yl radical  (cytosol)

296. L-methionine:thioredoxin-disulfide S-oxidoreductase, EC 1.8.4.11, 1.8.4.13
   H2O + L-Methionine + trdox <-> trdrd + L-Methionine (S)-S-oxide  (cytosol)

297. APSPTi, EC 1.8.4.10
   APS + trdrd -> AMP + Sulfite + trdox  (cytosol)

298. peptide-L-methionine:thioredoxin-disulfide S-oxidoreductase, EC 1.8.4.11
   H2O + trdox + Peptide-L-methionine <-> trdrd + Peptide-L-methionine (S)-S-oxide  (cytosol)

299. cysteine synthase (Thiosulfate), EC 4.2.99.8, 2.5.1.47, 2.5.1.49
   H2S2O3 + O-Acetyl-L-serine + trdrd -> Acetate + Sulfite + L-Cysteine + trdox  (cytosol)

300. peptide-methionine:thioredoxin-disulfide S-oxidoreductase, EC 1.8.4.12
   H2O + trdox + Peptide-L-methionine <-> trdrd + Peptide-L-methionine (R)-S-oxide  (cytosol)

301. 2'-Deoxyribonucleoside diphosphate:oxidized-thioredoxin, EC 1.17.4.1
   trdrd + Ribonucleoside diphosphate -> H2O + 2'-Deoxyribonucleoside diphosphate + trdox  (cytosol)

302. 2'-Deoxyribonucleoside triphosphate:oxydized-thioredoxin, EC 1.17.4.2
   Ribonucleoside triphosphate + trdrd -> H2O + 2'-Deoxyribonucleoside triphosphate + trdox  (cytosol)

303. L-Histidinal:NAD+ oxidoreductase, EC 1.1.1.23
   2 NADH + H+ + L-Histidine -> H2O + 2 NAD + L-Histidinal  (cytosol)

304. 2-Lysophosphatidylcholine acylhydrolase, EC 3.1.1.5
   2 H2O + Lecithin -> 2 Carboxylic acid + 2 H+ + Glycerophosphocholine  (cytosol)

305. (S)-2-Hydroxy-acid:oxygen 2-oxidoreductase, EC 1.1.3.15
   O2 + (S)-2-Hydroxyacid -> H2O2 + 2-Oxo acid  (cytosol)

306. rxn05778, EC 1.4.1.1, 1.4.1.2, 1.4.1.3, 1.4.1.4, 1.4.1.5, 1.4.1.7, 1.4.1.8, 1.4.1.9, 1.4.1.10, 1.4.1.12, 1.4.1.15, 1.4.1.19, 1.4.1.20
   NADH + NH3 + 2-Oxo acid -> H2O + NAD + alpha-Amino acid  (cytosol)

307. rxn05779, EC 1.4.1.1, 1.4.1.2, 1.4.1.3, 1.4.1.4, 1.4.1.5, 1.4.1.7, 1.4.1.8, 1.4.1.9, 1.4.1.10, 1.4.1.12, 1.4.1.15, 1.4.1.19, 1.4.1.20
   NADPH + NH3 + 2-Oxo acid -> H2O + NADP + alpha-Amino acid  (cytosol)

308. 2,3-Dimethylmalate pyruvate-lyase, EC 4.1.3.32
   (2R,3S)-2,3-Dimethylmalate -> Pyruvate + Propionate  (cytosol)

309. triacylglycerol acylhydrolase, EC 3.1.1.3, 3.1.1.34, 3.1.1.79
   H2O + Triglyceride -> Carboxylic acid + H+ + 1,2-Diacyl-sn-glycerol  (cytosol)

310. 1,2-Diacyl-sn-glycerol acylhydrolase, EC 3.1.1.3
   H2O + 1,2-Diacyl-sn-glycerol -> Carboxylic acid + H+ + 2-Glyceride  (cytosol)

311. acyl-[acyl-carrier-protein]:NAD+ oxidoreductase, EC 1.3.1.9
   NADH + H+ + trans-2,3-Dehydroacyl-[acyl-carrier protein] -> NAD + Acyl-[acyl-carrier protein]  (cytosol)

312. NADH:ubiquinone oxidoreductase, EC 1.6.5.3
   NADH + H+ + Q -> NAD + QH2  (cytosol)

313. N -Carbamoyl-D-amino acid amidohydrolase, EC 3.5.1.77
   H2O + H+ + N-Carbamoyl-D-amino acid <-> CO2 + NH3 + D-Amino acid  (cytosol)

314. Haloacetate halidohydrolase, EC 3.8.1.3
   H2O + Haloacetate <-> H+ + Glycolate + Halide  (cytosol)

315. 1-Haloalkane halidohydrolase, EC 3.8.1.5
   H2O + 1-Haloalkane <-> H+ + 1-Alcohol + Halide  (cytosol)

316. (S)-2-haloacid halidohydrolase, EC 3.8.1.2, 3.8.1.10
   H2O + (S)-2-Haloacid <-> 2 H+ + Halide + (R)-2-Hydroxyacid  (cytosol)

317. Protein-tyrosine-phosphate phosphohydrolase, EC 3.1.3.48
   H2O + Protein tyrosine phosphate -> Phosphate + H+ + Protein tyrosine  (cytosol)

318. UDP-N-acetyl-D-glucosamine:phosphatidylinositol, EC 2.4.1.198
   UDP-N-acetylglucosamine + 1-Phosphatidyl-myo-inositol <-> UDP + N-Acetyl-D-glucosaminylphosphatidylinositol  (cytosol)

319. rxn06285, EC 2.1.1.72
   S-Adenosyl-L-methionine + DNA adenine -> S-Adenosyl-homocysteine + H+ + DNA 6-methylaminopurine  (cytosol)

320. tRNA-uridine uracilmutase, EC 5.4.99.12
   tRNA uridine -> tRNA pseudouridine  (cytosol)

321. alpha-L-fucoside fucohydrolase, EC 3.2.1.51
   H2O + alpha-L-Fucoside -> Alcohol + L-Fucose  (cytosol)

322. (3R)-3-Hydroxyacyl-CoA hydro-lyase, EC 4.2.1.17
   (R)-3-Hydroxyacyl-CoA <-> H2O + cis-2,3-Dehydroacyl-CoA  (cytosol)

323. ADP-D-ribosyl-[dinitrogen reductase] ADPribosylhydrolase, EC 3.2.2.24
   H2O + ADP-D-ribosyl-[dinitrogen reductase] <-> ADP-D-ribose + [Dinitrogen reductase]  (cytosol)

324. rxn06394, EC 3.2.1.18
   H2O + GM3 -> Neu5Ac + LacCer  (cytosol)

325. tRNA-guanine:queuine tRNA-ribosyltransferase, EC 2.4.2.29
   Base Q + tRNA guanine -> H+ + Guanine + tRNA queuine  (cytosol)

326. Monocarboxylic acid amide amidohydrolase, EC 3.5.1.4
   H2O + Monocarboxylic acid amide -> NH3 + Carboxylic acid  (cytosol)

327. Peptidylglycine,ascorbate:oxygen oxidoreductase (2-hydroxylating), EC 1.14.17.3
   O2 + L-Ascorbate + H+ + Peptidylglycine -> H2O + Dehydroascorbate + Peptidylamidoglycolate  (cytosol)

328. Peptidylamidoglycolate peptidylamide-lyase, EC 4.3.2.5
   Peptidylamidoglycolate <-> Glyoxalate + Peptidyl amide  (cytosol)

329. NADH:protein-disulfide oxidoreductase, EC 1.8.1.8
   NAD + Protein dithiol -> NADH + H+ + Protein disulfide  (cytosol)

330. NADPH:protein-disulfide oxidoreductase, EC 1.8.1.8
   NADP + Protein dithiol <-> NADPH + H+ + Protein disulfide  (cytosol)

331. UDPglucose:poly(glycerol-phosphate) alpha-D-glucosyltransferase, EC 2.4.1.52
   UDP-glucose + (Glycerophosphate)n <-> UDP + alpha-D-Glucosylpoly(glycerol phosphate)  (cytosol)

332. GDP-L-fucose:beta-D-galactosyl-R 2-fucosyltransferase, EC 2.4.1.69
   GDP-L-fucose + beta-D-Galactosyl-R <-> GDP + alpha-L-Fucosyl-1,2-beta-D-galactosyl-R  (cytosol)

333. S-(2-Hydroxyacyl)glutathione hydrolase, EC 3.1.2.6
   H2O + S-(2-Hydroxyacyl)glutathione -> GSH + 2-Hydroxy carboxylate  (cytosol)

334. arsenate reductase, EC 1.20.4.1
   2 GSH + 2 H+ + Arsenate <-> H2O + Oxidized glutathione + Arsenite  (cytosol)

335. glutathione:NAD+ oxidoreductase, EC 1.8.1.7
   NADH + H+ + Oxidized glutathione -> NAD + 2 GSH  (cytosol)

336. (5-Glutamyl)-peptide:amino-acid 5-glutamyltransferase, EC 2.3.2.2
   H+ + Amino acid + (5-L-Glutamyl)-peptide <-> Peptide + 5-L-Glutamyl amino acid  (cytosol)

337. (5-Glutamyl)-peptide:amino-acid 5-glutamyltransferase, EC 2.3.2.2
   H+ + Se-Methylselenocysteine + (5-L-Glutamyl)-peptide <-> 5-L-Glutamyl-Se-methylselenocysteine + Peptide  (cytosol)

338. Aminoacyl-tRNA aminoacylhydrolase, EC 3.1.1.29
   H2O + N-Substituted aminoacyl-tRNA -> H+ + tRNA + N-Substituted amino acid  (cytosol)

339. Digalactosyl-diacylglycerol galactohydrolase, EC 3.2.1.22
   H2O + DGDG -> Galactose + MGDG  (cytosol)

340. rxn06760, EC 3.2.1.18
   H2O + GD1a -> Neu5Ac + GM1  (cytosol)

341. D-Galactosyl-N-acetyl-D-galactosaminyl-(N-acetylneuraminyl)-D-, EC 3.2.1.23
   H2O + GM1 -> Galactose + GM2  (cytosol)

342. rxn06752, EC 3.2.1.18
   H2O + GM2 -> Neu5Ac + GA2  (cytosol)